AGORA2 Bacillus cereus BAG5X1 1: Cholesterol metabolism
Organism: Bacillus cereus BAG5X1 1
5 reactions and 8 genes.

reaction | equation | compartment | EC | gene rule | PMID
Dimethylallyltranstransferase | Dimethylallyl diphosphate + Isopentenyl diphosphate -> Geranyl diphosphate + Diphosphate | cytosol | 2.5.1.1 | unknown genes and IEE_RS06425 and unknown gene | -
Geranyltranstransferase | Geranyl diphosphate + Isopentenyl diphosphate -> Farnesyl diphosphate + Diphosphate | cytosol | 2.5.1.10 | unknown genes and IEE_RS06425 and unknown gene) or IEE_RS06425 | -
Farnesyltranstransferase | Farnesyl diphosphate + Isopentenyl diphosphate -> 2-trans,6-trans,10-trans-geranylgeranyl diphosphate(3-) + Diphosphate | cytosol | 2.5.1.29 | (IEE_RS18240 or WP_002201136.1) or IEE_RS18250 | -
Farnesyltranstransferase (Trans, Trans, Cis-Geranylgeranyl Diphosphate-Generating) | Farnesyl diphosphate + Isopentenyl diphosphate -> Diphosphate + trans,trans,cis-Geranylgeranyl diphosphate | cytosol | 2.5.1.- | IEE_RS08210 | -
Squalene epoxidase (nad[c]) | H+ + NADH + O2 + squalene -> (S)-2,3-epoxysqualene + H2O + NAD+ | cytosol | - | WP_002198986.1 or WP_002030730.1 or WP_001052033.1 | -

Genes: IEE_RS06425, IEE_RS18240, WP_002201136.1, IEE_RS18250, IEE_RS08210, WP_002198986.1, WP_002030730.1, WP_001052033.1